One subsystem of AGORA2 Klebsiella pneumoniae pneumoniae MGH78578, a genome-scale metabolic model of Klebsiella pneumoniae pneumoniae MGH78578, version 2.01: 37 reactions and 38 genes.
Reactions are grouped by the subsystem they have in other AGORA2 strains.

- ATP + Cobinamide + H+ ⇌ Adenosyl cobinamide + triphosphate(5-) in the cytoplasm. Cobinamide adenyltransferase (EC 2.5.1.17), encoded by 272620.3.peg.1288 or 272620.3.peg.3218 or 272620.3.peg.3534.
- Adenosyl cobinamide + ATP → Adenosyl cobinamide phosphate + ADP + H+ in the cytoplasm. Adenosyl cobinamide kinase (EC 2.7.1.156), encoded by 272620.3.peg.3186.
- Adenosyl cobinamide phosphate + GTP + H+ → Adenosine-GDP-cobinamide + Diphosphate in the cytoplasm. Adenosyl cobinamide phosphate guanyltransferase (EC 2.7.1.156), encoded by 272620.3.3186_35.peg.
- Adenosine-GDP-cobinamide + N1-(alpha-D-ribosyl)-5,6-dimethylbenzimidazole → Adenosylcobalamin + GMP + H+ in the cytoplasm. Adenosylcobalamin 5-phosphate synthase (EC 3.1.3.73), encoded by 272620.3.2472_37.peg.
- ATP + Cob(I)alamin + H+ ⇌ Adenosylcobalamin + triphosphate(5-) in the cytoplasm. cob(I)alamin adenosyltransferase (EC 2.5.1.17), encoded by 272620.3.peg.1288 or 272620.3.peg.3218 or 272620.3.peg.3534.
- Adenosyl cobinamide + GTP → Adenosyl cobinamide phosphate + GDP + H+ in the cytoplasm. Adenosyl cobinamide kinase (GTP) (EC 2.7.1.156), encoded by 272620.3.peg.3186.
- 2 Cob(I)alamin + H+ + NAD+ ⇌ 2 Cob(II)alamin + NADH in the cytoplasm. NADH cobIIalamin oxidoreductase (EC 1.16.1.4), encoded by 272620.3.peg.3221.
- S-Adenosyl-L-methionine + cobalt-precorrin 3 → S-Adenosyl-L-homocysteine + cobalt-precorrin 4 in the cytoplasm. precorrin-3B C17-methyltransferase (EC 2.1.1.131), encoded by 272620.3.3195_9.peg or 272620.3.3196_9.peg.
- S-Adenosyl-L-methionine + cobalt-precorrin 4 → S-Adenosyl-L-homocysteine + cobalt-precorrin 5 + H+ in the cytoplasm. precorrin-4 C11-methyltransferase (EC 2.1.1.133), no gene assigned.
- S-Adenosyl-L-methionine + cobalt-precorrin 5 + H2O → Acetaldehyde + S-Adenosyl-L-homocysteine + cobalt-precorrin 6 + H+ in the cytoplasm. precorrin-5 C1-methyltransferase (EC 2.1.1.-), encoded by 272620.3.peg.3196.
- cobalt-precorrin 6 + H+ + NADPH → cobalt-dihydro-precorrin 6 + NADP+ in the cytoplasm. precorrin-6A reductase (EC 1.3.1.54), encoded by 272620.3.3194_15.peg.
- 2 S-Adenosyl-L-methionine + cobalt-dihydro-precorrin 6 → 2 S-Adenosyl-L-homocysteine + CO2 + cobalt-precorrin 8 + H+ in the cytoplasm. precorrin-6Y C5,15-methyltransferase (decarboxylating) (EC 2.1.1.132), encoded by 272620.3.3199_21.peg.
- cobalt-precorrin 8 ⇌ Cobyrinate in the cytoplasm. precorrin-8X methylmutase (EC 5.4.1.2), encoded by 272620.3.3201_24.peg.
- 2 ATP + Cobyrinate + 2 L-glutamine + H2O → 2 ADP + Cob(II)yrinate a,c diamide + 2 L-glutamate + H+ + Diphosphate in the cytoplasm. Cob(II)yrinate a,c-diamide synthase (glutamine-hydrolysing) (EC 6.3.1.-), encoded by 272620.3.3203_27.peg.
- 2 Cob(II)yrinate a,c diamide + NADH → 2 Cob(I)yrinate a,c diamide + H+ + NAD+ in the cytoplasm. cob(II)yrinic acid a,c-diamide reductase (EC 1.16.8.1), encoded by 272620.3.peg.588.
- ATP + Cob(I)yrinate a,c diamide + H+ → Adenosyl cobyrinate diamide + triphosphate(5-) in the cytoplasm. cob(I)yrinic acid a,c-diamide adenosyltransferase (EC 2.5.1.17), encoded by 272620.3.1288_31.peg or 272620.3.2799_31.peg or 272620.3.3218_31.peg or 272620.3.3534_31.peg.
- Adenosyl cobyrinate diamide + 4 ATP + 4 L-glutamine + 4 H2O → adenosyl-cobyric acid + 4 ADP + 4 L-glutamate + 4 H+ + 4 phosphate in the cytoplasm. adenosylcobyric acid synthase (glutamine-hydrolysing) (EC 6.3.5.10), encoded by 272620.3.3187.peg.
- adenosyl-cobyric acid + 1-Aminopropan-2-ol + ATP → Adenosyl cobinamide + ADP + H+ + phosphate in the cytoplasm. adenosylcobinamide-phosphate synthase (EC 6.3.1.10), encoded by 272620.3.1120.peg or 272620.3.3186_35.peg.
- adenosyl-cobyric acid + D-1-Aminopropan-2-ol O-phosphate + ATP → Adenosyl cobinamide phosphate + ADP + H+ + phosphate in the cytoplasm. adenosylcobinamide-phosphate synthase (EC 6.3.1.10), encoded by 272620.3.3202.peg.
- S-Adenosyl-L-methionine + Cobalt-precorrin-5b → S-Adenosyl-L-homocysteine + cobalt-precorrin 6 in the cytoplasm. Precorrin-5 C1-methyltransferase, step 2, encoded by 272620.3.3200_13.peg.
- 2 S-Adenosyl-L-methionine + Coproporphyrinogen III → 2 CO2 + 2 5-Deoxyadenosine + 2 L-methionine + Protoporphyrinogen IX in the cytoplasm. Oxygen Independent coproporphyrinogen-III oxidase (EC 1.3.99.22), encoded by 272620.3.peg.4213.
- 3 Fumarate + Protoporphyrinogen IX → Protoporphyrin + 3 Succinate in the cytoplasm. protoporphyrinogen oxidase (anaerobic) (EC 1.3.3.4), encoded by 272620.3.peg.4377.
- ATP + L-threonine → ADP + H+ + L-Threonine O-3-phosphate in the cytoplasm. L threonine kinase (EC 2.7.1.177), encoded by 272620.3.peg.3226.
- H+ + L-Threonine O-3-phosphate → D-1-Aminopropan-2-ol O-phosphate + CO2 in the cytoplasm. threonine-phosphate decarboxylase (EC 4.1.1.81), encoded by 272620.3.3227.peg.
- S-Adenosyl-L-methionine + Precorrin 3B → S-Adenosyl-L-homocysteine + 3 H+ + Precorrin 4 in the cytoplasm. precorrin-3B C17-methyltransferase (EC 2.1.1.131), encoded by 272620.3.3195_9.peg or 272620.3.3196_9.peg.
- S-Adenosyl-L-methionine + Precorrin 4 → S-Adenosyl-L-homocysteine + H+ + Precorrin 5 in the cytoplasm. precorrin-4 C11-methyltransferase (EC 2.1.1.133), encoded by 272620.3.3197.peg.
- H+ + NADPH + Precorrin 6A → NADP+ + Precorrin 6B in the cytoplasm. precorrin-6A reductase (EC 1.3.1.54), encoded by 272620.3.3194_15.peg.
- 2 S-Adenosyl-L-methionine + Precorrin 6B → 2 S-Adenosyl-L-homocysteine + CO2 + 2 H+ + Precorrin 8 in the cytoplasm. precorrin-6Y C5,15-methyltransferase (decarboxylating) (EC 2.1.1.132), encoded by 272620.3.3198_17.peg.
- H+ + Precorrin 8 → Hydrogenobyrinate in the cytoplasm. precorrin-8X methylmutase (EC 5.4.1.2), encoded by 272620.3.3201_24.peg.
- 2 ATP + 2 L-glutamine + H2O + Hydrogenobyrinate → 2 ADP + 2 L-glutamate + H+ + Hydrogenobyrinate a,c diamide + Diphosphate in the cytoplasm. Hydrogenobyrinate  <=> Hydrogenobyrinate a,c diamide (EC 6.3.5.9, 6.3.5.11), encoded by 272620.3.3203_27.peg.
- N1-(5-Phospho-alpha-D-ribosyl)-5,6-dimethylbenzimidazole + H2O → phosphate + N1-(alpha-D-ribosyl)-5,6-dimethylbenzimidazole in the cytoplasm. alpha-ribazole 5-phosphate phosphatase (EC 3.1.3.-), encoded by 272620.3.peg.691.
- 2 S-Adenosyl-L-methionine + Uroporphyrinogen III → 2 S-Adenosyl-L-homocysteine + dihydrosirohydrochlorin + H+ in the cytoplasm. uroporphyrinogen methyltransferase (EC 2.1.1.107), encoded by 272620.3.peg.3113 or 272620.3.peg.3796.
- S-Adenosyl-L-methionine + dihydrosirohydrochlorin → S-Adenosyl-L-homocysteine + H+ + Precorrin 3 A in the cytoplasm. precorrin-2 C20-methyltransferase (EC 2.1.1.130), encoded by 272620.3.3192.peg.
- Co2+ + dihydrosirohydrochlorin → cobalt-precorrin 2 + 3 H+ in the cytoplasm. sirohydrochlorin cobaltochelatase (EC 4.99.1.3), encoded by 272620.3.peg.674 or 272620.3.peg.99.
- dihydrosirohydrochlorin + NAD+ → H+ + NADH + sirohydrochlorin in the cytoplasm. sirohydrochlorin dehydrogenase (NAD) (EC 1.3.1.76, 2.1.1.107), encoded by 272620.3.3113_1.peg or 272620.3.3113_1.peg or 272620.3.3796_1.peg or 272620.3.3796_1.peg.
- Co2+ + sirohydrochlorin → cobalt-precorrin 2 + H+ in the cytoplasm. sirohydrochlorin cobaltochelatase, irreversible (EC 4.99.1.3), encoded by 272620.3.3193_3.peg.
- Fe2+ + sirohydrochlorin → 3 H+ + Siroheme in the cytoplasm. sirohydrochlorin ferrochelatase (EC 2.1.1.107, 1.3.1.76, 4.99.1.4), encoded by 272620.3.peg.3113 or 272620.3.peg.3796.

Genes: 272620.3.3186_35.peg, 272620.3.1120.peg, 272620.3.3202.peg, 272620.3.3187.peg, 272620.3.peg.3186, 272620.3.2472_37.peg, 272620.3.peg.1288, 272620.3.peg.3218, 272620.3.peg.3534, 272620.3.peg.3221, 272620.3.3195_9.peg, 272620.3.3196_9.peg, 272620.3.peg.3196, 272620.3.3200_13.peg, 272620.3.3199_21.peg, 272620.3.3194_15.peg, 272620.3.3201_24.peg, 272620.3.peg.4213, 272620.3.1288_31.peg, 272620.3.2799_31.peg, 272620.3.3218_31.peg, 272620.3.3534_31.peg, 272620.3.peg.588, 272620.3.3203_27.peg, 272620.3.peg.3226, 272620.3.3197.peg, 272620.3.3192.peg, 272620.3.3198_17.peg, 272620.3.peg.4377, 272620.3.peg.691, 272620.3.peg.674, 272620.3.peg.99, 272620.3.3193_3.peg, 272620.3.3113_1.peg, 272620.3.3796_1.peg, 272620.3.peg.3113, 272620.3.peg.3796, 272620.3.3227.peg

Subsystem: Vitamin B12 metabolism